One subsystem of ecModel (SysBioChalmers/EnzymeConstrained_humanModels), a genome-scale metabolic model of Homo sapiens: 303 reactions and 19 genes (part 1 of 2).

1. (arm)
   CMP-N-acetylneuraminate + l2fn2m2masn -> pmet_HMR_7335  (Golgi apparatus)
   Genes: ST3GAL4 or ST3GAL3

2. (No1)
   0.00047081 prot_Q11206 [extracellular] + pmet_HMR_7335 [Golgi apparatus] -> CMP [Golgi apparatus] + keratan sulfate I biosynthesis, precursor 1 [Golgi apparatus]
   Genes: ST3GAL4

3. (arm)
   keratan sulfate I biosynthesis, precursor 1 + UDP-N-acetylglucosamine -> pmet_HMR_7336  (Golgi apparatus)
   Genes: B3GNT2 or B4GAT1 or QTGAL or B3GNT8 or B3GNT3

4. (No1)
   0.0015694 prot_Q9NY97 [extracellular] + pmet_HMR_7336 [Golgi apparatus] -> keratan sulfate I biosynthesis, precursor 2 [Golgi apparatus] + UDP [Golgi apparatus]
   Genes: B3GNT2

5. (arm)
   keratan sulfate I biosynthesis, precursor 2 + UDP-galactose -> pmet_HMR_7337  (Golgi apparatus)
   Genes: B4GALT1 or B4GALT2 or B4GALT5 or B4GALT3

6. (No1)
   5.4616e-08 prot_P15291 [extracellular] + pmet_HMR_7337 [Golgi apparatus] -> keratan sulfate I biosynthesis, precursor 3 [Golgi apparatus] + UDP [Golgi apparatus]
   Genes: B4GALT1

7. (arm)
   keratan sulfate I biosynthesis, precursor 3 + UDP-N-acetylglucosamine -> pmet_HMR_7338  (Golgi apparatus)
   Genes: B3GNT2 or B4GAT1 or QTGAL or B3GNT8 or B3GNT3

8. (No1)
   0.0015694 prot_Q9NY97 [extracellular] + pmet_HMR_7338 [Golgi apparatus] -> keratan sulfate I biosynthesis, precursor 4 [Golgi apparatus] + UDP [Golgi apparatus]
   Genes: B3GNT2

9. (arm)
   keratan sulfate I biosynthesis, precursor 4 + PAPS -> pmet_HMR_7339  (Golgi apparatus)
   Genes: CHST5 or CHST4 or CHST2 or CHST6

10. (No1)
   pmet_HMR_7339 [Golgi apparatus] + 0.00053419 prot_Q9GZS9 [extracellular] -> keratan sulfate I biosynthesis, precursor 5 [Golgi apparatus] + PAP [Golgi apparatus]
   Genes: CHST5

11. (arm)
   keratan sulfate I biosynthesis, precursor 5 + UDP-galactose -> pmet_HMR_7340  (Golgi apparatus)
   Genes: B4GALT1 or B4GALT2 or B4GALT5 or B4GALT3

12. (No1)
   5.4616e-08 prot_P15291 [extracellular] + pmet_HMR_7340 [Golgi apparatus] -> keratan sulfate I biosynthesis, precursor 6 [Golgi apparatus] + UDP [Golgi apparatus]
   Genes: B4GALT1

13. (arm)
   keratan sulfate I biosynthesis, precursor 6 + UDP-N-acetylglucosamine -> pmet_HMR_7341  (Golgi apparatus)
   Genes: B3GNT2 or B4GAT1 or QTGAL or B3GNT8 or B3GNT3

14. (No1)
   0.0015694 prot_Q9NY97 [extracellular] + pmet_HMR_7341 [Golgi apparatus] -> keratan sulfate I biosynthesis, precursor 7 [Golgi apparatus] + UDP [Golgi apparatus]
   Genes: B3GNT2

15. (arm)
   keratan sulfate I biosynthesis, precursor 7 + PAPS -> pmet_HMR_7342  (Golgi apparatus)
   Genes: CHST5 or CHST4 or CHST2 or CHST6

16. (No1)
   0.00053419 prot_Q9GZS9 [extracellular] + pmet_HMR_7342 [Golgi apparatus] -> keratan sulfate I biosynthesis, precursor 8 [Golgi apparatus] + PAP [Golgi apparatus]
   Genes: CHST5

17. (arm)
   keratan sulfate I biosynthesis, precursor 8 + UDP-galactose -> pmet_HMR_7343  (Golgi apparatus)
   Genes: B4GALT1 or B4GALT2 or B4GALT5 or B4GALT3

18. (No1)
   5.4616e-08 prot_P15291 [extracellular] + pmet_HMR_7343 [Golgi apparatus] -> keratan sulfate I biosynthesis, precursor 9 [Golgi apparatus] + UDP [Golgi apparatus]
   Genes: B4GALT1

19. (arm)
   keratan sulfate I biosynthesis, precursor 9 + UDP-N-acetylglucosamine -> pmet_HMR_7344  (Golgi apparatus)
   Genes: B3GNT2 or B4GAT1 or QTGAL or B3GNT8 or B3GNT3

20. (No1)
   0.0015694 prot_Q9NY97 [extracellular] + pmet_HMR_7344 [Golgi apparatus] -> keratan sulfate I biosynthesis, precursor 10 [Golgi apparatus] + UDP [Golgi apparatus]
   Genes: B3GNT2

21. (arm)
   keratan sulfate I biosynthesis, precursor 10 + PAPS -> pmet_HMR_7345  (Golgi apparatus)
   Genes: CHST5 or CHST4 or CHST2 or CHST6

22. (No1)
   0.00053419 prot_Q9GZS9 [extracellular] + pmet_HMR_7345 [Golgi apparatus] -> keratan sulfate I biosynthesis, precursor 11 [Golgi apparatus] + PAP [Golgi apparatus]
   Genes: CHST5

23. (arm)
   keratan sulfate I biosynthesis, precursor 11 + UDP-galactose -> pmet_HMR_7346  (Golgi apparatus)
   Genes: B4GALT1 or B4GALT2 or B4GALT5 or B4GALT3

24. (No1)
   5.4616e-08 prot_P15291 [extracellular] + pmet_HMR_7346 [Golgi apparatus] -> keratan sulfate I biosynthesis, precursor 12 [Golgi apparatus] + UDP [Golgi apparatus]
   Genes: B4GALT1

25. (arm)
   keratan sulfate I biosynthesis, precursor 12 + UDP-N-acetylglucosamine -> pmet_HMR_7347  (Golgi apparatus)
   Genes: B3GNT2 or B4GAT1 or QTGAL or B3GNT8 or B3GNT3

26. (No1)
   0.0015694 prot_Q9NY97 [extracellular] + pmet_HMR_7347 [Golgi apparatus] -> keratan sulfate I biosynthesis, precursor 13 [Golgi apparatus] + UDP [Golgi apparatus]
   Genes: B3GNT2

27. (arm)
   keratan sulfate I biosynthesis, precursor 13 + PAPS -> pmet_HMR_7348  (Golgi apparatus)
   Genes: CHST5 or CHST4 or CHST2 or CHST6

28. (No1)
   0.00053419 prot_Q9GZS9 [extracellular] + pmet_HMR_7348 [Golgi apparatus] -> keratan sulfate I biosynthesis, precursor 14 [Golgi apparatus] + PAP [Golgi apparatus]
   Genes: CHST5

29. (arm)
   keratan sulfate I biosynthesis, precursor 14 + UDP-galactose -> pmet_HMR_7349  (Golgi apparatus)
   Genes: B4GALT1 or B4GALT2 or B4GALT5 or B4GALT3

30. (No1)
   5.4616e-08 prot_P15291 [extracellular] + pmet_HMR_7349 [Golgi apparatus] -> keratan sulfate I biosynthesis, precursor 15 [Golgi apparatus] + UDP [Golgi apparatus]
   Genes: B4GALT1

31. (arm)
   keratan sulfate I biosynthesis, precursor 15 + UDP-N-acetylglucosamine -> pmet_HMR_7350  (Golgi apparatus)
   Genes: B3GNT2 or B4GAT1 or QTGAL or B3GNT8 or B3GNT3

32. (No1)
   0.0015694 prot_Q9NY97 [extracellular] + pmet_HMR_7350 [Golgi apparatus] -> keratan sulfate I biosynthesis, precursor 16 [Golgi apparatus] + UDP [Golgi apparatus]
   Genes: B3GNT2

33. (arm)
   keratan sulfate I biosynthesis, precursor 16 + PAPS -> pmet_HMR_7351  (Golgi apparatus)
   Genes: CHST5 or CHST4 or CHST2 or CHST6

34. (No1)
   0.00053419 prot_Q9GZS9 [extracellular] + pmet_HMR_7351 [Golgi apparatus] -> keratan sulfate I biosynthesis, precursor 17 [Golgi apparatus] + PAP [Golgi apparatus]
   Genes: CHST5

35. (arm)
   keratan sulfate I biosynthesis, precursor 17 + UDP-galactose -> pmet_HMR_7352  (Golgi apparatus)
   Genes: B4GALT1 or B4GALT2 or B4GALT5 or B4GALT3

36. (No1)
   5.4616e-08 prot_P15291 [extracellular] + pmet_HMR_7352 [Golgi apparatus] -> keratan sulfate I biosynthesis, precursor 18 [Golgi apparatus] + UDP [Golgi apparatus]
   Genes: B4GALT1

37. (arm)
   keratan sulfate I biosynthesis, precursor 18 + UDP-N-acetylglucosamine -> pmet_HMR_7353  (Golgi apparatus)
   Genes: B3GNT2 or B4GAT1 or QTGAL or B3GNT8 or B3GNT3

38. (No1)
   0.0015694 prot_Q9NY97 [extracellular] + pmet_HMR_7353 [Golgi apparatus] -> keratan sulfate I biosynthesis, precursor 19 [Golgi apparatus] + UDP [Golgi apparatus]
   Genes: B3GNT2

39. (arm)
   keratan sulfate I biosynthesis, precursor 19 + PAPS -> pmet_HMR_7354  (Golgi apparatus)
   Genes: CHST5 or CHST4 or CHST2 or CHST6

40. (No1)
   0.00053419 prot_Q9GZS9 [extracellular] + pmet_HMR_7354 [Golgi apparatus] -> keratan sulfate I biosynthesis, precursor 20 [Golgi apparatus] + PAP [Golgi apparatus]
   Genes: CHST5

41. (arm)
   keratan sulfate I biosynthesis, precursor 20 + UDP-galactose -> pmet_HMR_7355  (Golgi apparatus)
   Genes: B4GALT1 or B4GALT2 or B4GALT5 or B4GALT3

42. (No1)
   5.4616e-08 prot_P15291 [extracellular] + pmet_HMR_7355 [Golgi apparatus] -> keratan sulfate I biosynthesis, precursor 21 [Golgi apparatus] + UDP [Golgi apparatus]
   Genes: B4GALT1

43. (arm)
   keratan sulfate I biosynthesis, precursor 21 + UDP-N-acetylglucosamine -> pmet_HMR_7356  (Golgi apparatus)
   Genes: B3GNT2 or B4GAT1 or QTGAL or B3GNT8 or B3GNT3

44. (No1)
   0.0015694 prot_Q9NY97 [extracellular] + pmet_HMR_7356 [Golgi apparatus] -> keratan sulfate I biosynthesis, precursor 22 [Golgi apparatus] + UDP [Golgi apparatus]
   Genes: B3GNT2

45. (arm)
   keratan sulfate I biosynthesis, precursor 22 + PAPS -> pmet_HMR_7357  (Golgi apparatus)
   Genes: CHST5 or CHST4 or CHST2 or CHST6

46. (No1)
   0.00053419 prot_Q9GZS9 [extracellular] + pmet_HMR_7357 [Golgi apparatus] -> keratan sulfate I biosynthesis, precursor 23 [Golgi apparatus] + PAP [Golgi apparatus]
   Genes: CHST5

47. (arm)
   keratan sulfate I biosynthesis, precursor 23 + UDP-galactose -> pmet_HMR_7358  (Golgi apparatus)
   Genes: B4GALT1 or B4GALT2 or B4GALT5 or B4GALT3

48. (No1)
   5.4616e-08 prot_P15291 [extracellular] + pmet_HMR_7358 [Golgi apparatus] -> keratan sulfate I biosynthesis, precursor 24 [Golgi apparatus] + UDP [Golgi apparatus]
   Genes: B4GALT1

49. (arm)
   keratan sulfate I biosynthesis, precursor 24 + UDP-N-acetylglucosamine -> pmet_HMR_7359  (Golgi apparatus)
   Genes: B3GNT2 or B4GAT1 or QTGAL or B3GNT8 or B3GNT3

50. (No1)
   0.0015694 prot_Q9NY97 [extracellular] + pmet_HMR_7359 [Golgi apparatus] -> keratan sulfate I biosynthesis, precursor 25 [Golgi apparatus] + UDP [Golgi apparatus]
   Genes: B3GNT2

51. (arm)
   keratan sulfate I biosynthesis, precursor 25 + PAPS -> pmet_HMR_7360  (Golgi apparatus)
   Genes: CHST5 or CHST4 or CHST2 or CHST6

52. (No1)
   0.00053419 prot_Q9GZS9 [extracellular] + pmet_HMR_7360 [Golgi apparatus] -> keratan sulfate I biosynthesis, precursor 26 [Golgi apparatus] + PAP [Golgi apparatus]
   Genes: CHST5

53. (arm)
   keratan sulfate I biosynthesis, precursor 26 + UDP-galactose -> pmet_HMR_7361  (Golgi apparatus)
   Genes: B4GALT1 or B4GALT2 or B4GALT5 or B4GALT3

54. (No1)
   5.4616e-08 prot_P15291 [extracellular] + pmet_HMR_7361 [Golgi apparatus] -> keratan sulfate I biosynthesis, precursor 27 [Golgi apparatus] + UDP [Golgi apparatus]
   Genes: B4GALT1

55. (arm)
   keratan sulfate I biosynthesis, precursor 27 + UDP-N-acetylglucosamine -> pmet_HMR_7362  (Golgi apparatus)
   Genes: B3GNT2 or B4GAT1 or QTGAL or B3GNT8 or B3GNT3

56. (No1)
   0.0015694 prot_Q9NY97 [extracellular] + pmet_HMR_7362 [Golgi apparatus] -> keratan sulfate I biosynthesis, precursor 28 [Golgi apparatus] + UDP [Golgi apparatus]
   Genes: B3GNT2

57. (arm)
   keratan sulfate I biosynthesis, precursor 28 + PAPS -> pmet_HMR_7363  (Golgi apparatus)
   Genes: CHST5 or CHST4 or CHST2 or CHST6

58. (No1)
   0.00053419 prot_Q9GZS9 [extracellular] + pmet_HMR_7363 [Golgi apparatus] -> keratan sulfate I biosynthesis, precursor 29 [Golgi apparatus] + PAP [Golgi apparatus]
   Genes: CHST5

59. (arm)
   keratan sulfate I biosynthesis, precursor 29 + UDP-galactose -> pmet_HMR_7364  (Golgi apparatus)
   Genes: B4GALT1 or B4GALT2 or B4GALT5 or B4GALT3

60. (No1)
   5.4616e-08 prot_P15291 [extracellular] + pmet_HMR_7364 [Golgi apparatus] -> keratan sulfate I biosynthesis, precursor 30 [Golgi apparatus] + UDP [Golgi apparatus]
   Genes: B4GALT1

61. (arm)
   keratan sulfate I biosynthesis, precursor 30 + UDP-N-acetylglucosamine -> pmet_HMR_7365  (Golgi apparatus)
   Genes: B3GNT2 or B4GAT1 or QTGAL or B3GNT8 or B3GNT3

62. (No1)
   0.0015694 prot_Q9NY97 [extracellular] + pmet_HMR_7365 [Golgi apparatus] -> keratan sulfate I biosynthesis, precursor 31 [Golgi apparatus] + UDP [Golgi apparatus]
   Genes: B3GNT2

63. (arm)
   keratan sulfate I biosynthesis, precursor 31 + PAPS -> pmet_HMR_7366  (Golgi apparatus)
   Genes: CHST5 or CHST4 or CHST2 or CHST6

64. (No1)
   0.00053419 prot_Q9GZS9 [extracellular] + pmet_HMR_7366 [Golgi apparatus] -> keratan sulfate I biosynthesis, precursor 32 [Golgi apparatus] + PAP [Golgi apparatus]
   Genes: CHST5

65. (arm)
   keratan sulfate I biosynthesis, precursor 32 + UDP-galactose -> pmet_HMR_7367  (Golgi apparatus)
   Genes: B4GALT1 or B4GALT2 or B4GALT5 or B4GALT3

66. (No1)
   5.4616e-08 prot_P15291 [extracellular] + pmet_HMR_7367 [Golgi apparatus] -> keratan sulfate I biosynthesis, precursor 33 [Golgi apparatus] + UDP [Golgi apparatus]
   Genes: B4GALT1

67. (arm)
   keratan sulfate I biosynthesis, precursor 33 + UDP-N-acetylglucosamine -> pmet_HMR_7368  (Golgi apparatus)
   Genes: B3GNT2 or B4GAT1 or QTGAL or B3GNT8 or B3GNT3

68. (No1)
   0.0015694 prot_Q9NY97 [extracellular] + pmet_HMR_7368 [Golgi apparatus] -> keratan sulfate I biosynthesis, precursor 34 [Golgi apparatus] + UDP [Golgi apparatus]
   Genes: B3GNT2

69. (arm)
   keratan sulfate I biosynthesis, precursor 34 + PAPS -> pmet_HMR_7369  (Golgi apparatus)
   Genes: CHST5 or CHST4 or CHST2 or CHST6

70. (No1)
   0.00053419 prot_Q9GZS9 [extracellular] + pmet_HMR_7369 [Golgi apparatus] -> keratan sulfate I biosynthesis, precursor 35 [Golgi apparatus] + PAP [Golgi apparatus]
   Genes: CHST5

71. (arm)
   keratan sulfate I biosynthesis, precursor 35 + UDP-galactose -> pmet_HMR_7370  (Golgi apparatus)
   Genes: B4GALT1 or B4GALT2 or B4GALT5 or B4GALT3

72. (No1)
   5.4616e-08 prot_P15291 [extracellular] + pmet_HMR_7370 [Golgi apparatus] -> keratan sulfate I biosynthesis, precursor 36 [Golgi apparatus] + UDP [Golgi apparatus]
   Genes: B4GALT1

73. (arm)
   keratan sulfate I biosynthesis, precursor 36 + PAPS -> pmet_HMR_7371  (Golgi apparatus)
   Genes: CHST3 or CHST7

74. (No1)
   1.0769 prot_Q7LGC8 [extracellular] + pmet_HMR_7371 [Golgi apparatus] -> keratan sulfate I [Golgi apparatus] + PAP [Golgi apparatus]
   Genes: CHST3

75. (No2)
   1.0769 prot_Q9NS84 [extracellular] + pmet_HMR_7371 [Golgi apparatus] -> keratan sulfate I [Golgi apparatus] + PAP [Golgi apparatus]
   Genes: CHST7

76. (No2)
   5.4616e-08 prot_O60909 [extracellular] + pmet_HMR_7370 [Golgi apparatus] -> keratan sulfate I biosynthesis, precursor 36 [Golgi apparatus] + UDP [Golgi apparatus]
   Genes: B4GALT2

77. (No3)
   5.4616e-08 prot_O43286 [extracellular] + pmet_HMR_7370 [Golgi apparatus] -> keratan sulfate I biosynthesis, precursor 36 [Golgi apparatus] + UDP [Golgi apparatus]
   Genes: B4GALT5

78. (No4)
   5.4616e-08 prot_O60512 [extracellular] + pmet_HMR_7370 [Golgi apparatus] -> keratan sulfate I biosynthesis, precursor 36 [Golgi apparatus] + UDP [Golgi apparatus]
   Genes: B4GALT3

79. (No2)
   0.00053419 prot_Q8NCG5 [extracellular] + pmet_HMR_7369 [Golgi apparatus] -> keratan sulfate I biosynthesis, precursor 35 [Golgi apparatus] + PAP [Golgi apparatus]
   Genes: CHST4

80. (No3)
   0.00053419 prot_Q9Y4C5 [extracellular] + pmet_HMR_7369 [Golgi apparatus] -> keratan sulfate I biosynthesis, precursor 35 [Golgi apparatus] + PAP [Golgi apparatus]
   Genes: CHST2

81. (No4)
   0.00053419 prot_Q9GZX3 [extracellular] + pmet_HMR_7369 [Golgi apparatus] -> keratan sulfate I biosynthesis, precursor 35 [Golgi apparatus] + PAP [Golgi apparatus]
   Genes: CHST6

82. (No2)
   0.00029869 prot_O43505 [extracellular] + pmet_HMR_7368 [Golgi apparatus] -> keratan sulfate I biosynthesis, precursor 34 [Golgi apparatus] + UDP [Golgi apparatus]
   Genes: B4GAT1

83. (No3)
   0.00029869 prot_Q67FW5 [extracellular] + pmet_HMR_7368 [Golgi apparatus] -> keratan sulfate I biosynthesis, precursor 34 [Golgi apparatus] + UDP [Golgi apparatus]
   Genes: QTGAL

84. (No4)
   0.00029869 prot_Q7Z7M8 [extracellular] + pmet_HMR_7368 [Golgi apparatus] -> keratan sulfate I biosynthesis, precursor 34 [Golgi apparatus] + UDP [Golgi apparatus]
   Genes: B3GNT8

85. (No5)
   0.0015694 prot_Q9Y2A9 [extracellular] + pmet_HMR_7368 [Golgi apparatus] -> keratan sulfate I biosynthesis, precursor 34 [Golgi apparatus] + UDP [Golgi apparatus]
   Genes: B3GNT3

86. (No2)
   5.4616e-08 prot_O60909 [extracellular] + pmet_HMR_7367 [Golgi apparatus] -> keratan sulfate I biosynthesis, precursor 33 [Golgi apparatus] + UDP [Golgi apparatus]
   Genes: B4GALT2

87. (No3)
   5.4616e-08 prot_O43286 [extracellular] + pmet_HMR_7367 [Golgi apparatus] -> keratan sulfate I biosynthesis, precursor 33 [Golgi apparatus] + UDP [Golgi apparatus]
   Genes: B4GALT5

88. (No4)
   5.4616e-08 prot_O60512 [extracellular] + pmet_HMR_7367 [Golgi apparatus] -> keratan sulfate I biosynthesis, precursor 33 [Golgi apparatus] + UDP [Golgi apparatus]
   Genes: B4GALT3

89. (No2)
   0.00053419 prot_Q8NCG5 [extracellular] + pmet_HMR_7366 [Golgi apparatus] -> keratan sulfate I biosynthesis, precursor 32 [Golgi apparatus] + PAP [Golgi apparatus]
   Genes: CHST4

90. (No3)
   0.00053419 prot_Q9Y4C5 [extracellular] + pmet_HMR_7366 [Golgi apparatus] -> keratan sulfate I biosynthesis, precursor 32 [Golgi apparatus] + PAP [Golgi apparatus]
   Genes: CHST2

91. (No4)
   0.00053419 prot_Q9GZX3 [extracellular] + pmet_HMR_7366 [Golgi apparatus] -> keratan sulfate I biosynthesis, precursor 32 [Golgi apparatus] + PAP [Golgi apparatus]
   Genes: CHST6

92. (No2)
   0.00029869 prot_O43505 [extracellular] + pmet_HMR_7365 [Golgi apparatus] -> keratan sulfate I biosynthesis, precursor 31 [Golgi apparatus] + UDP [Golgi apparatus]
   Genes: B4GAT1

93. (No3)
   0.00029869 prot_Q67FW5 [extracellular] + pmet_HMR_7365 [Golgi apparatus] -> keratan sulfate I biosynthesis, precursor 31 [Golgi apparatus] + UDP [Golgi apparatus]
   Genes: QTGAL

94. (No4)
   0.00029869 prot_Q7Z7M8 [extracellular] + pmet_HMR_7365 [Golgi apparatus] -> keratan sulfate I biosynthesis, precursor 31 [Golgi apparatus] + UDP [Golgi apparatus]
   Genes: B3GNT8

95. (No5)
   0.0015694 prot_Q9Y2A9 [extracellular] + pmet_HMR_7365 [Golgi apparatus] -> keratan sulfate I biosynthesis, precursor 31 [Golgi apparatus] + UDP [Golgi apparatus]
   Genes: B3GNT3

96. (No2)
   5.4616e-08 prot_O60909 [extracellular] + pmet_HMR_7364 [Golgi apparatus] -> keratan sulfate I biosynthesis, precursor 30 [Golgi apparatus] + UDP [Golgi apparatus]
   Genes: B4GALT2

97. (No3)
   5.4616e-08 prot_O43286 [extracellular] + pmet_HMR_7364 [Golgi apparatus] -> keratan sulfate I biosynthesis, precursor 30 [Golgi apparatus] + UDP [Golgi apparatus]
   Genes: B4GALT5

98. (No4)
   5.4616e-08 prot_O60512 [extracellular] + pmet_HMR_7364 [Golgi apparatus] -> keratan sulfate I biosynthesis, precursor 30 [Golgi apparatus] + UDP [Golgi apparatus]
   Genes: B4GALT3

99. (No2)
   0.00053419 prot_Q8NCG5 [extracellular] + pmet_HMR_7363 [Golgi apparatus] -> keratan sulfate I biosynthesis, precursor 29 [Golgi apparatus] + PAP [Golgi apparatus]
   Genes: CHST4

100. (No3)
   0.00053419 prot_Q9Y4C5 [extracellular] + pmet_HMR_7363 [Golgi apparatus] -> keratan sulfate I biosynthesis, precursor 29 [Golgi apparatus] + PAP [Golgi apparatus]
   Genes: CHST2

101. (No4)
   0.00053419 prot_Q9GZX3 [extracellular] + pmet_HMR_7363 [Golgi apparatus] -> keratan sulfate I biosynthesis, precursor 29 [Golgi apparatus] + PAP [Golgi apparatus]
   Genes: CHST6

102. (No2)
   0.00029869 prot_O43505 [extracellular] + pmet_HMR_7362 [Golgi apparatus] -> keratan sulfate I biosynthesis, precursor 28 [Golgi apparatus] + UDP [Golgi apparatus]
   Genes: B4GAT1

103. (No3)
   0.00029869 prot_Q67FW5 [extracellular] + pmet_HMR_7362 [Golgi apparatus] -> keratan sulfate I biosynthesis, precursor 28 [Golgi apparatus] + UDP [Golgi apparatus]
   Genes: QTGAL

104. (No4)
   0.00029869 prot_Q7Z7M8 [extracellular] + pmet_HMR_7362 [Golgi apparatus] -> keratan sulfate I biosynthesis, precursor 28 [Golgi apparatus] + UDP [Golgi apparatus]
   Genes: B3GNT8

105. (No5)
   0.0015694 prot_Q9Y2A9 [extracellular] + pmet_HMR_7362 [Golgi apparatus] -> keratan sulfate I biosynthesis, precursor 28 [Golgi apparatus] + UDP [Golgi apparatus]
   Genes: B3GNT3

106. (No2)
   5.4616e-08 prot_O60909 [extracellular] + pmet_HMR_7361 [Golgi apparatus] -> keratan sulfate I biosynthesis, precursor 27 [Golgi apparatus] + UDP [Golgi apparatus]
   Genes: B4GALT2

107. (No3)
   5.4616e-08 prot_O43286 [extracellular] + pmet_HMR_7361 [Golgi apparatus] -> keratan sulfate I biosynthesis, precursor 27 [Golgi apparatus] + UDP [Golgi apparatus]
   Genes: B4GALT5

108. (No4)
   5.4616e-08 prot_O60512 [extracellular] + pmet_HMR_7361 [Golgi apparatus] -> keratan sulfate I biosynthesis, precursor 27 [Golgi apparatus] + UDP [Golgi apparatus]
   Genes: B4GALT3

109. (No2)
   0.00053419 prot_Q8NCG5 [extracellular] + pmet_HMR_7360 [Golgi apparatus] -> keratan sulfate I biosynthesis, precursor 26 [Golgi apparatus] + PAP [Golgi apparatus]
   Genes: CHST4

110. (No3)
   0.00053419 prot_Q9Y4C5 [extracellular] + pmet_HMR_7360 [Golgi apparatus] -> keratan sulfate I biosynthesis, precursor 26 [Golgi apparatus] + PAP [Golgi apparatus]
   Genes: CHST2

111. (No4)
   0.00053419 prot_Q9GZX3 [extracellular] + pmet_HMR_7360 [Golgi apparatus] -> keratan sulfate I biosynthesis, precursor 26 [Golgi apparatus] + PAP [Golgi apparatus]
   Genes: CHST6

112. (No2)
   0.00029869 prot_O43505 [extracellular] + pmet_HMR_7359 [Golgi apparatus] -> keratan sulfate I biosynthesis, precursor 25 [Golgi apparatus] + UDP [Golgi apparatus]
   Genes: B4GAT1

113. (No3)
   0.00029869 prot_Q67FW5 [extracellular] + pmet_HMR_7359 [Golgi apparatus] -> keratan sulfate I biosynthesis, precursor 25 [Golgi apparatus] + UDP [Golgi apparatus]
   Genes: QTGAL

114. (No4)
   0.00029869 prot_Q7Z7M8 [extracellular] + pmet_HMR_7359 [Golgi apparatus] -> keratan sulfate I biosynthesis, precursor 25 [Golgi apparatus] + UDP [Golgi apparatus]
   Genes: B3GNT8

115. (No5)
   0.0015694 prot_Q9Y2A9 [extracellular] + pmet_HMR_7359 [Golgi apparatus] -> keratan sulfate I biosynthesis, precursor 25 [Golgi apparatus] + UDP [Golgi apparatus]
   Genes: B3GNT3

116. (No2)
   5.4616e-08 prot_O60909 [extracellular] + pmet_HMR_7358 [Golgi apparatus] -> keratan sulfate I biosynthesis, precursor 24 [Golgi apparatus] + UDP [Golgi apparatus]
   Genes: B4GALT2

117. (No3)
   5.4616e-08 prot_O43286 [extracellular] + pmet_HMR_7358 [Golgi apparatus] -> keratan sulfate I biosynthesis, precursor 24 [Golgi apparatus] + UDP [Golgi apparatus]
   Genes: B4GALT5

118. (No4)
   5.4616e-08 prot_O60512 [extracellular] + pmet_HMR_7358 [Golgi apparatus] -> keratan sulfate I biosynthesis, precursor 24 [Golgi apparatus] + UDP [Golgi apparatus]
   Genes: B4GALT3

119. (No2)
   0.00053419 prot_Q8NCG5 [extracellular] + pmet_HMR_7357 [Golgi apparatus] -> keratan sulfate I biosynthesis, precursor 23 [Golgi apparatus] + PAP [Golgi apparatus]
   Genes: CHST4

120. (No3)
   0.00053419 prot_Q9Y4C5 [extracellular] + pmet_HMR_7357 [Golgi apparatus] -> keratan sulfate I biosynthesis, precursor 23 [Golgi apparatus] + PAP [Golgi apparatus]
   Genes: CHST2

121. (No4)
   0.00053419 prot_Q9GZX3 [extracellular] + pmet_HMR_7357 [Golgi apparatus] -> keratan sulfate I biosynthesis, precursor 23 [Golgi apparatus] + PAP [Golgi apparatus]
   Genes: CHST6

122. (No2)
   0.00029869 prot_O43505 [extracellular] + pmet_HMR_7356 [Golgi apparatus] -> keratan sulfate I biosynthesis, precursor 22 [Golgi apparatus] + UDP [Golgi apparatus]
   Genes: B4GAT1

123. (No3)
   0.00029869 prot_Q67FW5 [extracellular] + pmet_HMR_7356 [Golgi apparatus] -> keratan sulfate I biosynthesis, precursor 22 [Golgi apparatus] + UDP [Golgi apparatus]
   Genes: QTGAL

124. (No4)
   0.00029869 prot_Q7Z7M8 [extracellular] + pmet_HMR_7356 [Golgi apparatus] -> keratan sulfate I biosynthesis, precursor 22 [Golgi apparatus] + UDP [Golgi apparatus]
   Genes: B3GNT8

125. (No5)
   0.0015694 prot_Q9Y2A9 [extracellular] + pmet_HMR_7356 [Golgi apparatus] -> keratan sulfate I biosynthesis, precursor 22 [Golgi apparatus] + UDP [Golgi apparatus]
   Genes: B3GNT3

126. (No2)
   5.4616e-08 prot_O60909 [extracellular] + pmet_HMR_7355 [Golgi apparatus] -> keratan sulfate I biosynthesis, precursor 21 [Golgi apparatus] + UDP [Golgi apparatus]
   Genes: B4GALT2

127. (No3)
   5.4616e-08 prot_O43286 [extracellular] + pmet_HMR_7355 [Golgi apparatus] -> keratan sulfate I biosynthesis, precursor 21 [Golgi apparatus] + UDP [Golgi apparatus]
   Genes: B4GALT5

128. (No4)
   5.4616e-08 prot_O60512 [extracellular] + pmet_HMR_7355 [Golgi apparatus] -> keratan sulfate I biosynthesis, precursor 21 [Golgi apparatus] + UDP [Golgi apparatus]
   Genes: B4GALT3

129. (No2)
   0.00053419 prot_Q8NCG5 [extracellular] + pmet_HMR_7354 [Golgi apparatus] -> keratan sulfate I biosynthesis, precursor 20 [Golgi apparatus] + PAP [Golgi apparatus]
   Genes: CHST4

130. (No3)
   0.00053419 prot_Q9Y4C5 [extracellular] + pmet_HMR_7354 [Golgi apparatus] -> keratan sulfate I biosynthesis, precursor 20 [Golgi apparatus] + PAP [Golgi apparatus]
   Genes: CHST2

131. (No4)
   0.00053419 prot_Q9GZX3 [extracellular] + pmet_HMR_7354 [Golgi apparatus] -> keratan sulfate I biosynthesis, precursor 20 [Golgi apparatus] + PAP [Golgi apparatus]
   Genes: CHST6

132. (No2)
   0.00029869 prot_O43505 [extracellular] + pmet_HMR_7353 [Golgi apparatus] -> keratan sulfate I biosynthesis, precursor 19 [Golgi apparatus] + UDP [Golgi apparatus]
   Genes: B4GAT1

133. (No3)
   0.00029869 prot_Q67FW5 [extracellular] + pmet_HMR_7353 [Golgi apparatus] -> keratan sulfate I biosynthesis, precursor 19 [Golgi apparatus] + UDP [Golgi apparatus]
   Genes: QTGAL

134. (No4)
   0.00029869 prot_Q7Z7M8 [extracellular] + pmet_HMR_7353 [Golgi apparatus] -> keratan sulfate I biosynthesis, precursor 19 [Golgi apparatus] + UDP [Golgi apparatus]
   Genes: B3GNT8

135. (No5)
   0.0015694 prot_Q9Y2A9 [extracellular] + pmet_HMR_7353 [Golgi apparatus] -> keratan sulfate I biosynthesis, precursor 19 [Golgi apparatus] + UDP [Golgi apparatus]
   Genes: B3GNT3

136. (No2)
   5.4616e-08 prot_O60909 [extracellular] + pmet_HMR_7352 [Golgi apparatus] -> keratan sulfate I biosynthesis, precursor 18 [Golgi apparatus] + UDP [Golgi apparatus]
   Genes: B4GALT2

137. (No3)
   5.4616e-08 prot_O43286 [extracellular] + pmet_HMR_7352 [Golgi apparatus] -> keratan sulfate I biosynthesis, precursor 18 [Golgi apparatus] + UDP [Golgi apparatus]
   Genes: B4GALT5

138. (No4)
   5.4616e-08 prot_O60512 [extracellular] + pmet_HMR_7352 [Golgi apparatus] -> keratan sulfate I biosynthesis, precursor 18 [Golgi apparatus] + UDP [Golgi apparatus]
   Genes: B4GALT3

139. (No2)
   0.00053419 prot_Q8NCG5 [extracellular] + pmet_HMR_7351 [Golgi apparatus] -> keratan sulfate I biosynthesis, precursor 17 [Golgi apparatus] + PAP [Golgi apparatus]
   Genes: CHST4

140. (No3)
   0.00053419 prot_Q9Y4C5 [extracellular] + pmet_HMR_7351 [Golgi apparatus] -> keratan sulfate I biosynthesis, precursor 17 [Golgi apparatus] + PAP [Golgi apparatus]
   Genes: CHST2

141. (No4)
   0.00053419 prot_Q9GZX3 [extracellular] + pmet_HMR_7351 [Golgi apparatus] -> keratan sulfate I biosynthesis, precursor 17 [Golgi apparatus] + PAP [Golgi apparatus]
   Genes: CHST6

142. (No2)
   0.00029869 prot_O43505 [extracellular] + pmet_HMR_7350 [Golgi apparatus] -> keratan sulfate I biosynthesis, precursor 16 [Golgi apparatus] + UDP [Golgi apparatus]
   Genes: B4GAT1

143. (No3)
   0.00029869 prot_Q67FW5 [extracellular] + pmet_HMR_7350 [Golgi apparatus] -> keratan sulfate I biosynthesis, precursor 16 [Golgi apparatus] + UDP [Golgi apparatus]
   Genes: QTGAL

144. (No4)
   0.00029869 prot_Q7Z7M8 [extracellular] + pmet_HMR_7350 [Golgi apparatus] -> keratan sulfate I biosynthesis, precursor 16 [Golgi apparatus] + UDP [Golgi apparatus]
   Genes: B3GNT8

145. (No5)
   0.0015694 prot_Q9Y2A9 [extracellular] + pmet_HMR_7350 [Golgi apparatus] -> keratan sulfate I biosynthesis, precursor 16 [Golgi apparatus] + UDP [Golgi apparatus]
   Genes: B3GNT3

146. (No2)
   5.4616e-08 prot_O60909 [extracellular] + pmet_HMR_7349 [Golgi apparatus] -> keratan sulfate I biosynthesis, precursor 15 [Golgi apparatus] + UDP [Golgi apparatus]
   Genes: B4GALT2

147. (No3)
   5.4616e-08 prot_O43286 [extracellular] + pmet_HMR_7349 [Golgi apparatus] -> keratan sulfate I biosynthesis, precursor 15 [Golgi apparatus] + UDP [Golgi apparatus]
   Genes: B4GALT5

148. (No4)
   5.4616e-08 prot_O60512 [extracellular] + pmet_HMR_7349 [Golgi apparatus] -> keratan sulfate I biosynthesis, precursor 15 [Golgi apparatus] + UDP [Golgi apparatus]
   Genes: B4GALT3

149. (No2)
   0.00053419 prot_Q8NCG5 [extracellular] + pmet_HMR_7348 [Golgi apparatus] -> keratan sulfate I biosynthesis, precursor 14 [Golgi apparatus] + PAP [Golgi apparatus]
   Genes: CHST4

150. (No3)
   0.00053419 prot_Q9Y4C5 [extracellular] + pmet_HMR_7348 [Golgi apparatus] -> keratan sulfate I biosynthesis, precursor 14 [Golgi apparatus] + PAP [Golgi apparatus]
   Genes: CHST2

151. (No4)
   0.00053419 prot_Q9GZX3 [extracellular] + pmet_HMR_7348 [Golgi apparatus] -> keratan sulfate I biosynthesis, precursor 14 [Golgi apparatus] + PAP [Golgi apparatus]
   Genes: CHST6

152. (No2)
   0.00029869 prot_O43505 [extracellular] + pmet_HMR_7347 [Golgi apparatus] -> keratan sulfate I biosynthesis, precursor 13 [Golgi apparatus] + UDP [Golgi apparatus]
   Genes: B4GAT1

153. (No3)
   0.00029869 prot_Q67FW5 [extracellular] + pmet_HMR_7347 [Golgi apparatus] -> keratan sulfate I biosynthesis, precursor 13 [Golgi apparatus] + UDP [Golgi apparatus]
   Genes: QTGAL

154. (No4)
   0.00029869 prot_Q7Z7M8 [extracellular] + pmet_HMR_7347 [Golgi apparatus] -> keratan sulfate I biosynthesis, precursor 13 [Golgi apparatus] + UDP [Golgi apparatus]
   Genes: B3GNT8

155. (No5)
   0.0015694 prot_Q9Y2A9 [extracellular] + pmet_HMR_7347 [Golgi apparatus] -> keratan sulfate I biosynthesis, precursor 13 [Golgi apparatus] + UDP [Golgi apparatus]
   Genes: B3GNT3

156. (No2)
   5.4616e-08 prot_O60909 [extracellular] + pmet_HMR_7346 [Golgi apparatus] -> keratan sulfate I biosynthesis, precursor 12 [Golgi apparatus] + UDP [Golgi apparatus]
   Genes: B4GALT2

Subsystem: Keratan sulfate biosynthesis